Pathway: Metabolic pathways - Pseudomonas putida NBRC 14164 (part 3 of 10)
KEGG pathway ppun01100
Organism: Pseudomonas putida NBRC 14164 (Prokaryotes > Bacteria > other Gammaproteobacteria > Pseudomonas)
The steps and any description are KEGG's general ones. This genome's genes are matched to them by orthology.

Benzoate degradation, benzoate => catechol / methylbenzoate => methylcatechol (module M00551, complete in this genome)
(2) (1R,6S)-1,6-Dihydroxycyclohexa-2,4-diene-1-carboxylate <=> Catechol. (1R,6S)-1,6-Dihydroxycyclohexa-2,4-diene-1-carboxylate + NAD+ <=> Catechol + NADH + CO2 + H+ (R00813, EC 1.3.1.25). Catalysed by dihydroxycyclohexadiene carboxylate dehydrogenase: benD (PP4_25400), benD (PP4_48180).
(3) New starting compound: Toluate <=> cis-1,2-Dihydroxy-4-methylcyclohexa-3,5-diene-1-carboxylate. Toluate + Oxygen + NADH + H+ <=> cis-1,2-Dihydroxy-4-methylcyclohexa-3,5-diene-1-carboxylate + NAD+ (R05290, EC 1.14.12.-). Catalysed by benzoate/toluate 1,2-dioxygenase subunit alpha: benA; benzoate/toluate 1,2-dioxygenase subunit beta: benB; benzoate/toluate 1,2-dioxygenase reductase component: benC.
(4) cis-1,2-Dihydroxy-4-methylcyclohexa-3,5-diene-1-carboxylate <=> 4-Methylcatechol. cis-1,2-Dihydroxy-4-methylcyclohexa-3,5-diene-1-carboxylate + NAD+ <=> 4-Methylcatechol + CO2 + NADH + H+ (R05292, EC 1.3.1.67). Catalysed by dihydroxycyclohexadiene carboxylate dehydrogenase: benD.
(5) New starting compound: o-Toluate <=> 1,2-Dihydroxy-6-methylcyclohexa-3,5-dienecarboxylate. o-Toluate + Oxygen + NADH + H+ <=> 1,2-Dihydroxy-6-methylcyclohexa-3,5-dienecarboxylate + NAD+ (R05428, EC 1.14.12.-). Catalysed by benzoate/toluate 1,2-dioxygenase subunit alpha: benA; benzoate/toluate 1,2-dioxygenase subunit beta: benB; benzoate/toluate 1,2-dioxygenase reductase component: benC.
(6) 1,2-Dihydroxy-6-methylcyclohexa-3,5-dienecarboxylate <=> 2,3-Dihydroxytoluene. 1,2-Dihydroxy-6-methylcyclohexa-3,5-dienecarboxylate + NAD+ <=> 2,3-Dihydroxytoluene + NADH + CO2 + H+ (R05314, EC 1.3.1.68). Catalysed by dihydroxycyclohexadiene carboxylate dehydrogenase: benD.
(7) New starting compound: m-Methylbenzoate <=> 1,6-Dihydroxy-5-methylcyclohexa-2,4-dienecarboxylate. m-Methylbenzoate + NADH + Oxygen + H+ <=> 1,6-Dihydroxy-5-methylcyclohexa-2,4-dienecarboxylate + NAD+ (R05665, EC 1.14.12.-). Catalysed by benzoate/toluate 1,2-dioxygenase subunit alpha: benA; benzoate/toluate 1,2-dioxygenase subunit beta: benB; benzoate/toluate 1,2-dioxygenase reductase component: benC.
(8) 1,6-Dihydroxy-5-methylcyclohexa-2,4-dienecarboxylate <=> 2,3-Dihydroxytoluene. 1,6-Dihydroxy-5-methylcyclohexa-2,4-dienecarboxylate + NAD+ <=> 2,3-Dihydroxytoluene + CO2 + NADH + H+ (R05309, EC 1.3.1.-). Catalysed by dihydroxycyclohexadiene carboxylate dehydrogenase: benD.

Siroheme biosynthesis, glutamyl-tRNA => siroheme (module M00846, complete in this genome)
(1) L-Glutamyl-tRNA(Glu) <=> (S)-4-Amino-5-oxopentanoate. Reaction R04109 (hemA), as in step 2 of module M00121.
(2) (S)-4-Amino-5-oxopentanoate <=> 5-Aminolevulinate. Reaction R02272 (hemL), as in step 3 of module M00121.
(3) 5-Aminolevulinate <=> Porphobilinogen. Reaction R00036 (hemB), as in step 4 of module M00121.
(4) Porphobilinogen <=> Hydroxymethylbilane. Reaction R00084 (hemC), as in step 5 of module M00121.
(5) Hydroxymethylbilane <=> Uroporphyrinogen III. Reaction R03165 (hemD), as in step 6 of module M00121.
(6) Uroporphyrinogen III <=> Precorrin 2. 2 S-Adenosyl-L-methionine + Uroporphyrinogen III <=> 2 S-Adenosyl-L-homocysteine + Precorrin 2 (R03194, EC 2.1.1.107). Catalysed by uroporphyrin-III C-methyltransferase / precorrin-2 dehydrogenase / sirohydrochlorin ferrochelatase: cysG (PP4_17540); uroporphyrin-III C-methyltransferase: cobA (PP4_37590); uroporphyrin-III C-methyltransferase: hemX (PP4_01860).
(7) Precorrin 2 <=> Sirohydrochlorin. Precorrin 2 + NAD+ <=> Sirohydrochlorin + NADH + H+ (R03947, EC 1.3.1.76). Catalysed by uroporphyrin-III C-methyltransferase / precorrin-2 dehydrogenase / sirohydrochlorin ferrochelatase: cysG.
(8) Sirohydrochlorin <=> Siroheme. Siroheme + 2 H+ <=> Fe2+ + Sirohydrochlorin (R02864, EC 4.99.1.4). Catalysed by uroporphyrin-III C-methyltransferase / precorrin-2 dehydrogenase / sirohydrochlorin ferrochelatase: cysG.

PreQ1 biosynthesis, GTP => 7-Aminomethyl-7-deazaguanine (module M00988, complete in this genome)
(1) GTP <=> Formamidopyrimidine nucleoside triphosphate. GTP + H2O <=> Formamidopyrimidine nucleoside triphosphate (R00428, EC 3.5.4.16). Catalysed by GTP cyclohydrolase IA: folE (PP4_39560); GTP cyclohydrolase IB: PP4_54250.
(2) Formamidopyrimidine nucleoside triphosphate <=> 2,5-Diaminopyrimidine nucleoside triphosphate. Formamidopyrimidine nucleoside triphosphate + H2O <=> 2,5-Diaminopyrimidine nucleoside triphosphate + Formate (R05046, EC 3.5.4.16). Catalysed by GTP cyclohydrolase IA: folE; GTP cyclohydrolase IB: PP4_54250.
(3) 2,5-Diaminopyrimidine nucleoside triphosphate <=> 2,5-Diamino-6-(5'-triphosphoryl-3',4'-trihydroxy-2'-oxopentyl)-amino-4-oxopyrimidine (R05048, EC 3.5.4.16). Catalysed by GTP cyclohydrolase IA: folE; GTP cyclohydrolase IB: PP4_54250.
(4) 2,5-Diamino-6-(5'-triphosphoryl-3',4'-trihydroxy-2'-oxopentyl)-amino-4-oxopyrimidine <=> 7,8-Dihydroneopterin 3'-triphosphate. 7,8-Dihydroneopterin 3'-triphosphate + H2O <=> 2,5-Diamino-6-(5'-triphosphoryl-3',4'-trihydroxy-2'-oxopentyl)-amino-4-oxopyrimidine (R04639, EC 3.5.4.16). Catalysed by GTP cyclohydrolase IA: folE; GTP cyclohydrolase IB: PP4_54250.
(5) 7,8-Dihydroneopterin 3'-triphosphate <=> 6-Carboxy-5,6,7,8-tetrahydropterin. 7,8-Dihydroneopterin 3'-triphosphate + H2O <=> 6-Carboxy-5,6,7,8-tetrahydropterin + Acetaldehyde + Triphosphate (R09959, EC 4.1.2.50). Catalysed by 6-pyruvoyltetrahydropterin/6-carboxytetrahydropterin synthase: queD (PP4_34780).
(6) 6-Carboxy-5,6,7,8-tetrahydropterin <=> 7-Carboxy-7-carbaguanine. 6-Carboxy-5,6,7,8-tetrahydropterin <=> 7-Carboxy-7-carbaguanine + Ammonia (R10002, EC 4.3.99.3). Catalysed by 7-carboxy-7-deazaguanine synthase: PP4_11640.
(7) 7-Carboxy-7-carbaguanine <=> 7-Cyano-7-carbaguanine. 2 ATP + Ammonia + 7-Carboxy-7-carbaguanine <=> 2 AMP + 2 Diphosphate + 7-Cyano-7-carbaguanine (R09978, EC 6.3.4.20). Catalysed by 7-cyano-7-deazaguanine synthase: queC (PP4_11650).
(8) 7-Cyano-7-carbaguanine <=> 7-Aminomethyl-7-carbaguanine. 7-Aminomethyl-7-carbaguanine + 2 NADP+ <=> 7-Cyano-7-carbaguanine + 2 NADPH + 2 H+ (R07605, EC 1.7.1.13). Catalysed by 7-cyano-7-deazaguanine reductase: queF (PP4_36880).

Shikimate pathway, phosphoenolpyruvate + erythrose-4P => chorismate (module M00022, complete in this genome)
(1) Phosphoenolpyruvate + D-Erythrose 4-phosphate <=> 2-Dehydro-3-deoxy-D-arabino-heptonate 7-phosphate. Phosphoenolpyruvate + D-Erythrose 4-phosphate + H2O <=> 2-Dehydro-3-deoxy-D-arabino-heptonate 7-phosphate + Orthophosphate (R01826, EC 2.5.1.54). Catalysed by 3-deoxy-7-phosphoheptulonate synthase: aroF (PP4_24310), aroF (PP4_34950), PP4_39180.
(2) 2-Dehydro-3-deoxy-D-arabino-heptonate 7-phosphate <=> 3-Dehydroquinate. 2-Dehydro-3-deoxy-D-arabino-heptonate 7-phosphate <=> 3-Dehydroquinate + Orthophosphate (R03083, EC 4.2.3.4). Catalysed by 3-dehydroquinate synthase: aroB (PP4_51430).
(3) 3-Dehydroquinate <=> 3-Dehydroshikimate. 3-Dehydroquinate <=> 3-Dehydroshikimate + H2O (R03084, EC 4.2.1.10). Catalysed by 3-dehydroquinate dehydratase II: aroQ (PP4_06320), aroQ (PP4_32760), aroQ (PP4_34070).
(4) 3-Dehydroshikimate <=> Shikimate. Shikimate + NADP+ <=> 3-Dehydroshikimate + NADPH + H+ (R02413, EC 1.1.1.25). Catalysed by shikimate dehydrogenase: aroE (PP4_00670), PP4_20200, aroE (PP4_32770).
(5) Shikimate <=> Shikimate 3-phosphate. ATP + Shikimate <=> ADP + Shikimate 3-phosphate (R02412, EC 2.7.1.71). Catalysed by shikimate kinase: aroK (PP4_51440).
(6) Shikimate 3-phosphate <=> 5-O-(1-Carboxyvinyl)-3-phosphoshikimate. Phosphoenolpyruvate + Shikimate 3-phosphate <=> Orthophosphate + 5-O-(1-Carboxyvinyl)-3-phosphoshikimate (R03460, EC 2.5.1.19). Catalysed by cyclohexadieny/prephenate dehydrogenase / 3-phosphoshikimate 1-carboxyvinyltransferase: tyrA_aroA (PP4_40010).
(7) 5-O-(1-Carboxyvinyl)-3-phosphoshikimate <=> Chorismate. 5-O-(1-Carboxyvinyl)-3-phosphoshikimate <=> Chorismate + Orthophosphate (R01714, EC 4.2.3.5). Catalysed by chorismate synthase: aroC (PP4_39490).

Pyridoxal phosphate biosynthesis, erythrose-4P => pyridoxal-P (module M00124, complete in this genome)
(1) D-Erythrose 4-phosphate <=> 4-Phospho-D-erythronate. D-Erythrose 4-phosphate + NAD+ + H2O <=> 4-Phospho-D-erythronate + NADH + H+ (R01825, EC 1.2.1.72). Catalysed by D-erythrose 4-phosphate dehydrogenase: epd (PP4_50290).
(2) 4-Phospho-D-erythronate <=> 2-Oxo-3-hydroxy-4-phosphobutanoate. 4-Phospho-D-erythronate + NAD+ <=> 2-Oxo-3-hydroxy-4-phosphobutanoate + NADH + H+ (R04210, EC 1.1.1.290). Catalysed by erythronate-4-phosphate dehydrogenase: pdxB (PP4_37320).
(3) 2-Oxo-3-hydroxy-4-phosphobutanoate <=> O-Phospho-4-hydroxy-L-threonine. O-Phospho-4-hydroxy-L-threonine + 2-Oxoglutarate <=> 2-Oxo-3-hydroxy-4-phosphobutanoate + L-Glutamate (R05085, EC 2.6.1.52). Catalysed by phosphoserine aminotransferase: serC (PP4_40030).
(4) O-Phospho-4-hydroxy-L-threonine <=> 2-Amino-3-oxo-4-phosphonooxybutyrate. O-Phospho-4-hydroxy-L-threonine + NAD+ <=> 2-Amino-3-oxo-4-phosphonooxybutyrate + NADH + H+ (R05681, EC 1.1.1.262). Catalysed by 4-hydroxythreonine-4-phosphate dehydrogenase: pdxA (PP4_04350).
(5) 2-Amino-3-oxo-4-phosphonooxybutyrate <=> 3-Amino-2-oxopropyl phosphate. 2-Amino-3-oxo-4-phosphonooxybutyrate <=> 3-Amino-2-oxopropyl phosphate + CO2 (R07406, EC 1.1.1.262). Catalysed by 4-hydroxythreonine-4-phosphate dehydrogenase: pdxA.
(6) 3-Amino-2-oxopropyl phosphate <=> Pyridoxine phosphate. 3-Amino-2-oxopropyl phosphate + 1-Deoxy-D-xylulose 5-phosphate <=> Pyridoxine phosphate + Orthophosphate + 2 H2O (R05838, EC 2.6.99.2). Catalysed by pyridoxine 5-phosphate synthase: pdxJ (PP4_09860).
(7) Pyridoxine phosphate <=> Pyridoxal phosphate. Pyridoxine phosphate + Oxygen <=> Hydrogen peroxide + Pyridoxal phosphate (R00278, EC 1.4.3.5). Catalysed by pyridoxamine 5'-phosphate oxidase: pdxH (PP4_10700).

Pyrimidine deoxyribonucleotide biosynthesis, UDP => dTTP (module M00938, complete in this genome)
(1) UDP <=> dUDP. Reaction R02018 (nrdA, nrdB), as in step 7 of module M00053.
(2) dUDP <=> dUTP. Reaction R02331 (ndk), as in step 8 of module M00053.
(3) dUTP <=> dUMP. dUTP + H2O <=> dUMP + Diphosphate (R02100, EC 3.6.1.23). Catalysed by dUTP diphosphatase: dut (PP4_53500).
(4) dUMP <=> dTMP. dUMP + 5,10-Methylenetetrahydrofolate <=> Dihydrofolate + dTMP (R02101, EC 2.1.1.45). Catalysed by thymidylate synthase: thyA (PP4_52060). Alternatively: 5,10-Methylenetetrahydrofolate + dUMP + NADPH + H+ <=> Tetrahydrofolate + dTMP + NADP+ (R06613, EC 2.1.1.148). Catalysed by thymidylate synthase (FAD): thyX (PP4_02980).
(5) dTMP <=> dTDP. ATP + dTMP <=> ADP + dTDP (R02094, EC 2.7.4.9). Catalysed by dTMP kinase: tmk (PP4_38690).
(6) dTDP <=> dTTP. ATP + dTDP <=> ADP + dTTP (R02093, EC 2.7.4.6). Catalysed by nucleoside-diphosphate kinase: ndk.

Betaine degradation, bacteria, betaine => pyruvate (module M00975, complete in this genome)
(1) Betaine <=> N,N-Dimethylglycine. Betaine + NADH + H+ + Oxygen <=> N,N-Dimethylglycine + NAD+ + Formaldehyde + H2O (R13016, EC 1.14.13.251). Catalysed by glycine betaine monooxygenase A: gbcA (PP4_03420); glycine betaine monooxygenase B: gbcB (PP4_03430).
(2) N,N-Dimethylglycine <=> Sarcosine. N,N-Dimethylglycine + 2 Oxidized ferredoxin + H2O <=> Sarcosine + Formaldehyde + 2 Reduced ferredoxin + 2 H+ (R13028, EC 1.5.7.3). Catalysed by N,N-dimethylglycine/sarcosine dehydrogenase: dgcA (PP4_03370); N,N-dimethylglycine/sarcosine dehydrogenase ferredoxin subunit: dgcB (PP4_03380); N,N-dimethylglycine/sarcosine catabolism electron transfer flavoprotein subunit alpha: PP4_03390; N,N-dimethylglycine/sarcosine catabolism electron transfer flavoprotein subunit beta: PP4_03400.
(3) Sarcosine <=> Glycine. Sarcosine + H2O + Oxygen <=> Glycine + Formaldehyde + Hydrogen peroxide (R00610, EC 1.5.3.1). Catalysed by sarcosine oxidase, subunit alpha: soxA (PP4_03520), soxA (PP4_19920); sarcosine oxidase, subunit beta: soxB (PP4_03500), soxB (PP4_19940); sarcosine oxidase, subunit delta: soxD (PP4_03510), soxD (PP4_19930); sarcosine oxidase, subunit gamma: soxG (PP4_03530), soxG (PP4_19910). Alternatively: Sarcosine + Tetrahydrofolate + Oxygen <=> Glycine + 5,10-Methylenetetrahydrofolate + Hydrogen peroxide (R12967, EC 1.5.3.24). Catalysed by sarcosine oxidase, subunit alpha: soxA; sarcosine oxidase, subunit beta: soxB; sarcosine oxidase, subunit delta: soxD; sarcosine oxidase, subunit gamma: soxG. Alternatively: Sarcosine + 2 Oxidized ferredoxin + H2O <=> Glycine + Formaldehyde + 2 Reduced ferredoxin + 2 H+ (R13029, EC 1.5.7.3). Catalysed by N,N-dimethylglycine/sarcosine dehydrogenase: dgcA; N,N-dimethylglycine/sarcosine dehydrogenase ferredoxin subunit: dgcB; N,N-dimethylglycine/sarcosine catabolism electron transfer flavoprotein subunit alpha: PP4_03390; N,N-dimethylglycine/sarcosine catabolism electron transfer flavoprotein subunit beta: PP4_03400.
(4) Glycine <=> L-Serine. 5,10-Methylenetetrahydrofolate + Glycine + H2O <=> Tetrahydrofolate + L-Serine (R00945, EC 2.1.2.1). Catalysed by glycine hydroxymethyltransferase: glyA (PP4_03490), glyA (PP4_31280), glyA (PP4_46040).
(5) L-Serine <=> Pyruvate. L-Serine <=> Pyruvate + Ammonia (R00220, EC 4.3.1.17, 4.3.1.19). Catalysed by L-serine dehydratase: sdaA (PP4_03230), sdaA (PP4_25160), sdaA (PP4_43230); threonine dehydratase: ilvA (PP4_24110), PP4_25680, ilvA (PP4_52140); L-serine/L-threonine ammonia-lyase: PP4_28790.

UDP-MurNAc biosynthesis, Fru-6P => UDP-MurNAc (module M00995, complete in this genome)
(1) D-Fructose 6-phosphate <=> D-Glucosamine 6-phosphate. L-Glutamine + D-Fructose 6-phosphate <=> L-Glutamate + D-Glucosamine 6-phosphate (R00768, EC 2.6.1.16). Catalysed by glutamine---fructose-6-phosphate transaminase (isomerizing): glmS (PP4_54300).
(2) D-Glucosamine 6-phosphate <=> alpha-D-Glucosamine 1-phosphate. alpha-D-Glucosamine 1-phosphate <=> D-Glucosamine 6-phosphate (R02060, EC 5.4.2.10). Catalysed by phosphoglucosamine mutase: glmM (PP4_46970).
(3) alpha-D-Glucosamine 1-phosphate <=> N-Acetyl-alpha-D-glucosamine 1-phosphate. Acetyl-CoA + alpha-D-Glucosamine 1-phosphate <=> CoA + N-Acetyl-alpha-D-glucosamine 1-phosphate (R05332, EC 2.3.1.157). Catalysed by bifunctional UDP-N-acetylglucosamine pyrophosphorylase / glucosamine-1-phosphate N-acetyltransferase: glmU (PP4_54320).
(4) N-Acetyl-alpha-D-glucosamine 1-phosphate <=> UDP-N-acetyl-alpha-D-glucosamine. UTP + N-Acetyl-alpha-D-glucosamine 1-phosphate <=> Diphosphate + UDP-N-acetyl-alpha-D-glucosamine (R00416, EC 2.7.7.23). Catalysed by bifunctional UDP-N-acetylglucosamine pyrophosphorylase / glucosamine-1-phosphate N-acetyltransferase: glmU.
(5) UDP-N-acetyl-alpha-D-glucosamine <=> UDP-N-acetyl-3-(1-carboxyvinyl)-D-glucosamine. Phosphoenolpyruvate + UDP-N-acetyl-alpha-D-glucosamine <=> UDP-N-acetyl-3-(1-carboxyvinyl)-D-glucosamine + Orthophosphate (R00660, EC 2.5.1.7). Catalysed by UDP-N-acetylglucosamine 1-carboxyvinyltransferase: murA (PP4_43440).
(6) UDP-N-acetyl-3-(1-carboxyvinyl)-D-glucosamine <=> UDP-N-acetylmuramate. UDP-N-acetylmuramate + NAD+ <=> UDP-N-acetyl-3-(1-carboxyvinyl)-D-glucosamine + NADH + H+ (R03191, EC 1.3.1.98). Catalysed by UDP-N-acetylmuramate dehydrogenase: murB (PP4_38840). Alternatively: UDP-N-acetylmuramate + NADP+ <=> UDP-N-acetyl-3-(1-carboxyvinyl)-D-glucosamine + NADPH + H+ (R03192, EC 1.3.1.98). Catalysed by UDP-N-acetylmuramate dehydrogenase: murB.

Tryptophan biosynthesis, chorismate => tryptophan (module M00023, complete in this genome)
(1) Chorismate <=> Anthranilate. Chorismate + Ammonia <=> Anthranilate + Pyruvate + H2O (R00985, EC 4.1.3.27). Catalysed by anthranilate synthase component I: trpE (PP4_04500); anthranilate synthase component II: trpG (PP4_04520). Alternatively: Chorismate + L-Glutamine <=> Anthranilate + Pyruvate + L-Glutamate (R00986, EC 4.1.3.27). Catalysed by anthranilate synthase component I: trpE; anthranilate synthase component II: trpG.
(2) Anthranilate <=> N-(5-Phospho-D-ribosyl)anthranilate. N-(5-Phospho-D-ribosyl)anthranilate + Diphosphate <=> Anthranilate + 5-Phospho-alpha-D-ribose 1-diphosphate (R01073, EC 2.4.2.18). Catalysed by anthranilate phosphoribosyltransferase: trpD (PP4_04530).
(3) N-(5-Phospho-D-ribosyl)anthranilate <=> 1-(2-Carboxyphenylamino)-1-deoxy-D-ribulose 5-phosphate (R03509, EC 5.3.1.24). Catalysed by phosphoribosylanthranilate isomerase: trpF (PP4_38390).
(4) 1-(2-Carboxyphenylamino)-1-deoxy-D-ribulose 5-phosphate <=> Indoleglycerol phosphate. 1-(2-Carboxyphenylamino)-1-deoxy-D-ribulose 5-phosphate <=> Indoleglycerol phosphate + CO2 + H2O (R03508, EC 4.1.1.48). Catalysed by indole-3-glycerol phosphate synthase: trpC (PP4_04540).
(5) Indoleglycerol phosphate <=> L-Tryptophan. L-Serine + Indoleglycerol phosphate <=> L-Tryptophan + D-Glyceraldehyde 3-phosphate + H2O (R02722, EC 4.2.1.20). Catalysed by tryptophan synthase alpha chain: trpA (PP4_00740); tryptophan synthase beta chain: trpB (PP4_00750).

Ornithine biosynthesis, glutamate => ornithine (module M00028, complete in this genome)
(1) L-Glutamate <=> N-Acetyl-L-glutamate. Acetyl-CoA + L-Glutamate <=> CoA + N-Acetyl-L-glutamate (R00259, EC 2.3.1.1). Catalysed by glutamate N-acetyltransferase / amino-acid N-acetyltransferase: argJ (PP4_08570); amino-acid N-acetyltransferase: argA (PP4_52570).
(2) N-Acetyl-L-glutamate <=> N-Acetyl-L-glutamate 5-phosphate. ATP + N-Acetyl-L-glutamate <=> ADP + N-Acetyl-L-glutamate 5-phosphate (R02649, EC 2.7.2.8). Catalysed by acetylglutamate kinase: argB (PP4_53520).
(3) N-Acetyl-L-glutamate 5-phosphate <=> N-Acetyl-L-glutamate 5-semialdehyde. N-Acetyl-L-glutamate 5-semialdehyde + Orthophosphate + NADP+ <=> N-Acetyl-L-glutamate 5-phosphate + NADPH + H+ (R03443, EC 1.2.1.38). Catalysed by N-acetyl-gamma-glutamyl-phosphate reductase: argC (PP4_04640), argC (PP4_21950).
(4) N-Acetyl-L-glutamate 5-semialdehyde <=> N-Acetylornithine. N-Acetylornithine + 2-Oxoglutarate <=> N-Acetyl-L-glutamate 5-semialdehyde + L-Glutamate (R02283, EC 2.6.1.11). Catalysed by acetylornithine/N-succinyldiaminopimelate aminotransferase: PP4_04030.
(5) N-Acetylornithine <=> L-Ornithine. N-Acetylornithine + H2O <=> Acetate + L-Ornithine (R00669, EC 3.5.1.16). Catalysed by acetylornithine deacetylase: PP4_22600, argE (PP4_52580). Alternatively: N-Acetylornithine + L-Glutamate <=> L-Ornithine + N-Acetyl-L-glutamate (R02282, EC 2.3.1.35). Catalysed by glutamate N-acetyltransferase / amino-acid N-acetyltransferase: argJ.

Pyrimidine degradation, uracil => beta-alanine, thymine => 3-aminoisobutanoate (module M00046, complete in this genome)
(1) Uracil <=> 5,6-Dihydrouracil. 5,6-Dihydrouracil + NAD+ <=> Uracil + NADH + H+ (R00977, EC 1.3.1.1). Catalysed by dihydropyrimidine dehydrogenase (NAD+) subunit PreT: preT (PP4_17180); dihydropyrimidine dehydrogenase (NAD+) subunit PreA: preA (PP4_17170).
(2) 5,6-Dihydrouracil <=> 3-Ureidopropionate. 5,6-Dihydrouracil + H2O <=> 3-Ureidopropionate (R02269, EC 3.5.2.2). Catalysed by dihydropyrimidinase: pydB (PP4_17190).
(3) 3-Ureidopropionate <=> beta-Alanine. 3-Ureidopropionate + H2O <=> beta-Alanine + CO2 + Ammonia (R00905, EC 3.5.1.6). Catalysed by beta-ureidopropionase / N-carbamoyl-L-amino-acid hydrolase: PP4_17210, PP4_33600.
(4) New starting compound: Thymine <=> (R)-5,6-Dihydrothymine. (R)-5,6-Dihydrothymine + NAD+ <=> Thymine + NADH + H+ (R11026, EC 1.3.1.1). Catalysed by dihydropyrimidine dehydrogenase (NAD+) subunit PreT: preT; dihydropyrimidine dehydrogenase (NAD+) subunit PreA: preA.
(5) (R)-5,6-Dihydrothymine <=> (R)-3-Ureidoisobutyrate. (R)-5,6-Dihydrothymine + H2O <=> (R)-3-Ureidoisobutyrate (R03055, EC 3.5.2.2). Catalysed by dihydropyrimidinase: pydB.
(6) (R)-3-Ureidoisobutyrate <=> (R)-3-Amino-2-methylpropanoate. (R)-3-Ureidoisobutyrate + H2O <=> (R)-3-Amino-2-methylpropanoate + CO2 + Ammonia (R04666, EC 3.5.1.6). Catalysed by beta-ureidopropionase / N-carbamoyl-L-amino-acid hydrolase: PP4_17210, PP4_33600.

Glyoxylate cycle (module M00012, complete in this genome)
(1) Acetyl-CoA + Oxaloacetate <=> Citrate. Reaction R00351 (gltA, prpC), as in step 1 of module M00009.
(2) Citrate <=> cis-Aconitate. Reaction R01325 (acnA, acnB), as in step 2 of module M00009.
(3) cis-Aconitate <=> Isocitrate. Reaction R01900 (acnA, acnB), as in step 2 of module M00009.
(4) Isocitrate <=> Glyoxylate. Isocitrate <=> Succinate + Glyoxylate (R00479, EC 4.1.3.1). Catalysed by isocitrate/methylisocitrate lyase: aceA.
(5) Acetyl-CoA + Glyoxylate <=> (S)-Malate. (S)-Malate + CoA <=> Acetyl-CoA + H2O + Glyoxylate (R00472, EC 2.3.3.9). Catalysed by malate synthase: glcB (PP4_03870), glcB (PP4_20400).
(6) (S)-Malate <=> Oxaloacetate. Reaction R00342 (mdh), as in step 10 of module M00009.

Threonine biosynthesis, aspartate => homoserine => threonine (module M00018, complete in this genome)
(1) L-Aspartate <=> 4-Phospho-L-aspartate. Reaction R00480 (lysC), as in step 1 of module M00016.
(2) 4-Phospho-L-aspartate <=> L-Aspartate 4-semialdehyde. Reaction R02291 (asd), as in step 2 of module M00016.
(3) L-Aspartate 4-semialdehyde <=> L-Homoserine. L-Homoserine + NAD+ <=> L-Aspartate 4-semialdehyde + NADH + H+ (R01773, EC 1.1.1.3). Catalysed by homoserine dehydrogenase: hom (PP4_42410). Alternatively: L-Homoserine + NADP+ <=> L-Aspartate 4-semialdehyde + NADPH + H+ (R01775, EC 1.1.1.3). Catalysed by homoserine dehydrogenase: hom.
(4) L-Homoserine <=> O-Phospho-L-homoserine. ATP + L-Homoserine <=> ADP + O-Phospho-L-homoserine (R01771, EC 2.7.1.39). Catalysed by homoserine kinase type II: thrB (PP4_01130).
(5) O-Phospho-L-homoserine <=> L-Threonine. O-Phospho-L-homoserine + H2O <=> L-Threonine + Orthophosphate (R01466, EC 4.2.3.1). Catalysed by threonine synthase: thrC (PP4_42400).

Nicotinate degradation, nicotinate => fumarate (module M00622, complete in this genome)
(1) Nicotinate <=> 6-Hydroxynicotinate. Nicotinate + H2O + 2 Ferricytochrome <=> 6-Hydroxynicotinate + 2 Ferrocytochrome + 2 H+ (R09473, EC 1.17.2.1). Catalysed by nicotinate dehydrogenase subunit A: PP4_17750; nicotinate dehydrogenase subunit B: PP4_17740.
(2) 6-Hydroxynicotinate <=> 2,5-Dihydroxypyridine. 6-Hydroxynicotinate + NADH + Oxygen + H+ <=> 2,5-Dihydroxypyridine + NAD+ + CO2 + H2O (R08764, EC 1.14.13.114). Catalysed by 6-hydroxynicotinate 3-monooxygenase: PP4_17780.
(3) 2,5-Dihydroxypyridine <=> N-Formylmaleamic acid. 2,5-Dihydroxypyridine + Oxygen <=> N-Formylmaleamic acid (R09125, EC 1.13.11.9). Catalysed by 2,5-dihydroxypyridine 5,6-dioxygenase: PP4_17770.
(4) N-Formylmaleamic acid <=> Maleamate. N-Formylmaleamic acid + H2O <=> Maleamate + Formate (R09126, EC 3.5.1.106). Catalysed by N-formylmaleamate deformylase: PP4_17790.
(5) Maleamate <=> Maleic acid. Maleic acid + Ammonia <=> Maleamate + H2O (R03540, EC 3.5.1.107). Catalysed by maleamate amidohydrolase: PP4_17810.
(6) Maleic acid <=> Fumarate (R01087, EC 5.2.1.1). Catalysed by maleate isomerase: PP4_17800.

Adenine ribonucleotide degradation, AMP => Urate (module M00958, complete in this genome)
(1) AMP <=> IMP. Reaction R00181. No gene is listed for this step.
(2) IMP <=> Inosine. IMP + H2O <=> Inosine + Orthophosphate (R01126, EC 3.1.3.5, 3.1.3.-). Catalysed by 5'-nucleotidase: PP4_19590; 5'/3'-nucleotidase: surE (PP4_41480); GMP/IMP 5'-nucleotidase: PP4_02800.
(3) From the substrate of step 1: AMP <=> Adenosine. AMP + H2O <=> Adenosine + Orthophosphate (R00183, EC 3.1.3.5). Catalysed by 5'-nucleotidase: PP4_19590; 5'/3'-nucleotidase: surE.
(4) Adenosine <=> Inosine. Adenosine + H2O <=> Inosine + Ammonia (R01560, EC 3.5.4.4). Catalysed by purine-nucleoside/S-methyl-5'-thioadenosine phosphorylase / adenosine deaminase: PP4_46330.
(5) Inosine <=> Hypoxanthine. Inosine + Orthophosphate <=> Hypoxanthine + alpha-D-Ribose 1-phosphate (R01863, EC 2.4.2.1). Catalysed by purine-nucleoside/S-methyl-5'-thioadenosine phosphorylase / adenosine deaminase: PP4_46330; purine/pyrimidine-nucleoside phosphorylase: PP4_15230.
(6) Hypoxanthine <=> Xanthine. Hypoxanthine + NAD+ + H2O <=> Xanthine + NADH + H+ (R01768, EC 1.17.1.4). Catalysed by xanthine dehydrogenase YagR molybdenum-binding subunit: PP4_30290; xanthine dehydrogenase YagS FAD-binding subunit: PP4_30280; xanthine dehydrogenase small subunit: xdhA (PP4_14890); xanthine dehydrogenase large subunit: xdhB (PP4_14880); xanthine dehydrogenase YagT iron-sulfur-binding subunit: PP4_30270.
(7) Xanthine <=> Urate. Xanthine + NAD+ + H2O <=> Urate + NADH + H+ (R02103, EC 1.17.1.4). Catalysed by xanthine dehydrogenase YagR molybdenum-binding subunit: PP4_30290; xanthine dehydrogenase YagS FAD-binding subunit: PP4_30280; xanthine dehydrogenase small subunit: xdhA; xanthine dehydrogenase large subunit: xdhB; xanthine dehydrogenase YagT iron-sulfur-binding subunit: PP4_30270.

Guanine ribonucleotide biosynthesis, IMP => GDP,GTP (module M00050, complete in this genome)
(1) IMP <=> Xanthosine 5'-phosphate. IMP + NAD+ + H2O <=> Xanthosine 5'-phosphate + NADH + H+ (R01130, EC 1.1.1.205). Catalysed by IMP dehydrogenase: guaB (PP4_42850).
(2) Xanthosine 5'-phosphate <=> GMP. ATP + Xanthosine 5'-phosphate + Ammonia <=> AMP + Diphosphate + GMP (R01230, EC 6.3.5.2). Catalysed by GMP synthase (glutamine-hydrolysing): guaA (PP4_42840). Alternatively: ATP + Xanthosine 5'-phosphate + L-Glutamine + H2O <=> AMP + Diphosphate + GMP + L-Glutamate (R01231, EC 6.3.5.2). Catalysed by GMP synthase (glutamine-hydrolysing): guaA.
(3) GMP <=> GDP. ATP + GMP <=> ADP + GDP (R00332, EC 2.7.4.8). Catalysed by guanylate kinase: gmk (PP4_53570).
(4) GDP <=> GTP. ATP + GDP <=> ADP + GTP (R00330, EC 2.7.4.6). Catalysed by nucleoside-diphosphate kinase: ndk.

Pyrimidine ribonucleotide biosynthesis, UMP => UDP/UTP,CDP/CTP (module M00052, complete in this genome)
(1) UMP <=> UDP. ATP + UMP <=> ADP + UDP (R00158, EC 2.7.4.22). Catalysed by uridylate kinase: pyrH (PP4_41740).
(2) UDP <=> UTP. ATP + UDP <=> ADP + UTP (R00156, EC 2.7.4.6). Catalysed by nucleoside-diphosphate kinase: ndk.
(3) UTP <=> CTP. ATP + UTP + Ammonia <=> ADP + Orthophosphate + CTP (R00571, EC 6.3.4.2). Catalysed by CTP synthase: pyrG (PP4_41580). Alternatively: ATP + UTP + L-Glutamine + H2O <=> ADP + Orthophosphate + CTP + L-Glutamate (R00573, EC 6.3.4.2). Catalysed by CTP synthase: pyrG.
(4) CTP <=> CDP. ATP + CDP <=> ADP + CTP (R00570, EC 2.7.4.6). Catalysed by nucleoside-diphosphate kinase: ndk.

ADP-LDmanHep biosynthesis, sedoheptulose-7P => ADP-LDmanHep (module M00064, complete in this genome)
(1) Sedoheptulose 7-phosphate <=> D-glycero-beta-D-manno-Heptose 7-phosphate (R05645, EC 5.3.1.28). Catalysed by D-sedoheptulose 7-phosphate isomerase: gmhA (PP4_08340).
(2) D-glycero-beta-D-manno-Heptose 7-phosphate <=> D-glycero-beta-D-manno-Heptose 1,7-bisphosphate. ATP + D-glycero-beta-D-manno-Heptose 7-phosphate <=> ADP + D-glycero-beta-D-manno-Heptose 1,7-bisphosphate (R05646, EC 2.7.1.167). Catalysed by D-beta-D-heptose 7-phosphate kinase / D-beta-D-heptose 1-phosphate adenosyltransferase: hldE (PP4_49980).
(3) D-glycero-beta-D-manno-Heptose 1,7-bisphosphate <=> D-glycero-beta-D-manno-Heptose 1-phosphate. D-glycero-beta-D-manno-Heptose 1,7-bisphosphate + H2O <=> D-glycero-beta-D-manno-Heptose 1-phosphate + Orthophosphate (R05647, EC 3.1.3.82). Catalysed by D-glycero-D-manno-heptose 1,7-bisphosphate phosphatase: PP4_00510.
(4) D-glycero-beta-D-manno-Heptose 1-phosphate <=> ADP-D-glycero-beta-D-manno-heptose. ATP + D-glycero-beta-D-manno-Heptose 1-phosphate <=> Diphosphate + ADP-D-glycero-beta-D-manno-heptose (R05644, EC 2.7.7.70). Catalysed by D-beta-D-heptose 7-phosphate kinase / D-beta-D-heptose 1-phosphate adenosyltransferase: hldE.
(5) ADP-D-glycero-beta-D-manno-heptose <=> ADP-L-glycero-beta-D-manno-heptose (R05176, EC 5.1.3.20). Catalysed by ADP-L-glycero-D-manno-heptose 6-epimerase: hldD (PP4_26310).

Tyrosine degradation, tyrosine => homogentisate (module M00044, complete in this genome)
(1) L-Tyrosine <=> 3-(4-Hydroxyphenyl)pyruvate. L-Tyrosine + 2-Oxoglutarate <=> 3-(4-Hydroxyphenyl)pyruvate + L-Glutamate (R00734, EC 2.6.1.1, 2.6.1.57, 2.6.1.9). Catalysed by aspartate aminotransferase: aspB (PP4_20640), aspB (PP4_26470); histidinol-phosphate aminotransferase: hisC; aromatic-amino-acid transaminase: tyrB (PP4_22370), tyrB (PP4_38590).
(2) 3-(4-Hydroxyphenyl)pyruvate <=> Homogentisate. 3-(4-Hydroxyphenyl)pyruvate + Oxygen <=> Homogentisate + CO2 (R02521, EC 1.13.11.27). Catalysed by 4-hydroxyphenylpyruvate dioxygenase: hpd (PP4_28470).
(3) Homogentisate <=> 4-Maleylacetoacetate. Homogentisate + Oxygen <=> 4-Maleylacetoacetate (R02519, EC 1.13.11.5). Catalysed by homogentisate 1,2-dioxygenase: hmgA (PP4_07400).
(4) 4-Maleylacetoacetate <=> 4-Fumarylacetoacetate (R03181, EC 5.2.1.2). Catalysed by maleylacetoacetate isomerase: maiA (PP4_07420).
(5) 4-Fumarylacetoacetate <=> Acetoacetate + Fumarate. Acetoacetate + Fumarate <=> 4-Fumarylacetoacetate + H2O (R01364, EC 3.7.1.2). Catalysed by fumarylacetoacetase: fahA (PP4_07410).

Histidine degradation, histidine => N-formiminoglutamate => glutamate (module M00045, complete in this genome)
(1) L-Histidine <=> Urocanate. L-Histidine <=> Urocanate + Ammonia (R01168, EC 4.3.1.3). Catalysed by histidine ammonia-lyase: hutH (PP4_50990).
(2) Urocanate <=> 4-Imidazolone-5-propanoate. 4-Imidazolone-5-propanoate <=> Urocanate + H2O (R02914, EC 4.2.1.49). Catalysed by urocanate hydratase: hutU (PP4_51000).
(3) 4-Imidazolone-5-propanoate <=> N-Formimino-L-glutamate. 4-Imidazolone-5-propanoate + H2O <=> N-Formimino-L-glutamate (R02288, EC 3.5.2.7). Catalysed by imidazolonepropionase: hutI (PP4_50970).
(4) N-Formimino-L-glutamate <=> N-Formyl-L-glutamate. N-Formimino-L-glutamate + H2O <=> N-Formyl-L-glutamate + Ammonia (R02286, EC 3.5.3.13). Catalysed by formimidoylglutamate deiminase: hutF (PP4_51030).
(5) N-Formyl-L-glutamate <=> L-Glutamate. N-Formyl-L-glutamate + H2O <=> Formate + L-Glutamate (R00525, EC 3.5.1.68). Catalysed by N-formylglutamate deformylase: hutG (PP4_50960).

NAD biosynthesis, aspartate => quinolinate => NAD (module M00115, complete in this genome)
(1) L-Aspartate <=> Iminoaspartate. L-Aspartate + Oxygen <=> Iminoaspartate + Hydrogen peroxide (R00481, EC 1.4.3.16). Catalysed by L-aspartate oxidase: nadB (PP4_09760).
(2) Iminoaspartate <=> Quinolinate. Quinolinate + 2 H2O + Orthophosphate <=> Iminoaspartate + Glycerone phosphate (R04292, EC 2.5.1.72). Catalysed by quinolinate synthase: nadA (PP4_11700).
(3) Quinolinate <=> Nicotinate D-ribonucleotide. Nicotinate D-ribonucleotide + Diphosphate + CO2 <=> Quinolinate + 5-Phospho-alpha-D-ribose 1-diphosphate (R03348, EC 2.4.2.19). Catalysed by nicotinate-nucleotide pyrophosphorylase (carboxylating): nadC (PP4_44960).
